One subsystem of Model Exported from COBRA Toolbox (emilpaulitz/PCM), a genome-scale metabolic model of an organism or community that the file does not name: 5 reactions and 1 gene.

1. ATP:dTDP phosphotransferase
   Adenosine 5-triphosphate + H+, proton + dTDP -> Adenosine 5-diphosphate + dTTP  (chloroplast)
   Genes: ATZin9_5G61400

2. ATP:dTDP phosphotransferase (reversible)
   Adenosine 5-diphosphate + dTTP -> Adenosine 5-triphosphate + H+, proton + dTDP  (chloroplast)
   Genes: ATZin9_5G61400

3. dUTP nucleotidohydrolase
   H2O, water + H+, proton + dUTP -> Diphosphate, Pyrophosphate + dUMP  (chloroplast)
   Note: Evidence and GPR from Uniprot or BRENDA

4. UTP:formate 2'-oxidoreductase
   Formate + Uridine triphosphate + H+, proton -> H2O, water + dUTP + CO2, carbon dioxide  (chloroplast)
   Note: Evidence and GPR from Uniprot or BRENDA

5. dCTP aminohydrolase
   H2O, water + dCTP -> 3 H+, proton + dUTP + Ammonia  (chloroplast)
   Note: Evidence and GPR from Uniprot or BRENDA

Subsystem: MetaCyc:pyrimidine deoxyribonucleotides de novo biosynthesis II